Transport, Outer Membrane in Eubacterium brachy ATCC 33089
Subsystem of EMBL GEMs Eubacterium brachy ATCC 33089, a genome-scale metabolic model of Eubacterium brachy ATCC 33089. It holds 4 reactions.
The model file names no subsystems; reactions are grouped by the subsystem or pathway that their identifiers have in BiGG, VMH, KEGG or MetaCyc, so a group may be only a fragment of its pathway.

- Dodecanoate (n-C12:0) [extracellular space] -> Dodecanoate (n-C12:0) [periplasm]. Fatty acid (dodecanoate) transport via facilitated irreversible diffusion (extracellular to periplasm), no gene assigned.
- Hexadecanoate (n-C16:0) [extracellular space] -> Hexadecanoate (n-C16:0) [periplasm]. Hexadecanoate transport via facilitated irreversible diffusion (extracellular to periplasm), no gene assigned.
- Oxalate [extracellular space] <-> Oxalate [periplasm]. Oxalate:Formate antiporter (extracellular to periplasm), no gene assigned.
- Tetradecenoate (n-C14:1) [extracellular space] -> Tetradecenoate (n-C14:1) [periplasm]. Tetradecenoate transport via facilitated irreversible diffusion (extracellular to periplasm), no gene assigned.